# Starch and sucrose metabolism - Aneurinibacillus sp. Ricciae_BoGa-3
KEGG pathway aneu00500
Organism: Aneurinibacillus sp. Ricciae_BoGa-3 (Prokaryotes > Bacteria > Bacilli > Aneurinibacillus)
The steps and any description are KEGG's general ones. This genome's genes are matched to them by orthology.
Only part of this genome's gene assignments is listed here.
Class: Metabolism > Carbohydrate metabolism

## Glycogen biosynthesis, glucose-1P => glycogen/starch (module M00854, complete in this genome)
1. D-Glucose 1-phosphate => UDP-glucose. UTP + D-Glucose 1-phosphate <=> Diphosphate + UDP-glucose (R00289, EC 2.7.7.9). Catalysed by UTP--glucose-1-phosphate uridylyltransferase: galU (PP175_06765), galU (PP175_23895).
2. UDP-glucose => Amylose. Reaction R00292.
3. From the substrate of step 1: D-Glucose 1-phosphate => ADP-glucose. ATP + D-Glucose 1-phosphate <=> Diphosphate + ADP-glucose (R00948, EC 2.7.7.27). Catalysed by glucose-1-phosphate adenylyltransferase: PP175_14790.
4. ADP-glucose => Amylose. ADP-glucose + Amylose <=> ADP + Amylose (R02421, EC 2.4.1.21). Catalysed by starch synthase: glgA (PP175_14780).
5. Amylose <=> Starch (R02110, EC 2.4.1.18). Catalysed by 1,4-alpha-glucan branching enzyme: glgB (PP175_14795).

## Further reactions
Starch => D-Glucose 1-phosphate. Starch + Orthophosphate <=> Amylose + D-Glucose 1-phosphate (R02111, EC 2.4.1.1). Catalysed by glycogen phosphorylase: PP175_14775.
alpha,alpha-Trehalose => alpha,alpha'-Trehalose 6-phosphate. alpha,alpha-Trehalose + Protein N(pi)-phospho-L-histidine <=> alpha,alpha'-Trehalose 6-phosphate + Protein histidine (R02780, EC 2.7.1.201). Catalysed by trehalose PTS system EIIBC or EIIBCA component: treP (PP175_04495).
6-Phospho-beta-D-glucosyl-(1,4)-D-glucose => D-Glucose 6-phosphate + D-Glucose. 6-Phospho-beta-D-glucosyl-(1,4)-D-glucose + H2O <=> D-Glucose + D-Glucose 6-phosphate (R00839, EC 3.2.1.86). Catalysed by 6-phospho-beta-glucosidase: PP175_21830.

## Modules complete in this genome
Glycogen biosynthesis, glucose-1P => glycogen/starch (M00854)
